Tyrosine metabolism in Loigolactobacillus coryniformis
Subsystem of Lactobacillus coryniformis subsp. coryniformis strain CRL 1001 (Tjmoutinho/Lactobacillus), a genome-scale metabolic model of Loigolactobacillus coryniformis. It holds 3 reactions and 10 genes.
The model file names no subsystems; reactions are grouped by the subsystem or pathway that their identifiers have in BiGG, VMH, KEGG or MetaCyc, so a group may be only a fragment of its pathway.

reaction | equation | compartment | EC | gene rule | PMID
rxn01717_c: S-Adenosyl-L-methionine:tyramine N-methyltransferase | S-Adenosyl-L-methionine + Tyramine ⇌ S-Adenosyl-homocysteine + H+ + N-Methyltyramine | cytosol | 2.1.1.27 | 115541_._4_._peg_._2384 | -
rxn00033_c: 4-Hydroxyphenylpyruvate:oxygen oxidoreductase (decarboxylating) | O2 + 2 p-hydroxyphenylpyruvate ⇌ 2 CO2 + 2 4-Hydroxyphenylacetate | cytosol | 1.2.3.13 | 115541_._4_._peg_._2521 or 115541_._4_._peg_._2522 or 115541_._4_._peg_._983 or 115541_._4_._peg_._984 | -
rxn03333_c: 3,4-Dihydroxyphenylethyleneglycol:NAD+ oxidoreductase | NAD + 3,4-Dihydroxyphenylethyleneglycol ⇌ NADH + H+ + 3,4-Dihydroxymandelaldehyde | cytosol | 1.1.1.1 | 115541_._4_._peg_._1211 or 115541_._4_._peg_._1440 or 115541_._4_._peg_._2559 or 115541_._4_._peg_._3259 or 115541_._4_._peg_._3487 | -

Genes: 115541_._4_._peg_._2384, 115541_._4_._peg_._2521, 115541_._4_._peg_._2522, 115541_._4_._peg_._983, 115541_._4_._peg_._984, 115541_._4_._peg_._1211, 115541_._4_._peg_._1440, 115541_._4_._peg_._2559, 115541_._4_._peg_._3259, 115541_._4_._peg_._3487